One subsystem of Psychrobacter_sp_A36_bc80_testmultiplegenomes (TheMEMOLab/SalmonMicrobialGenomeAtlas_SMGA), a genome-scale metabolic model of an organism or community that the file does not name: 11 reactions and 19 genes.

1. ATP phosphoribosyltransferase, EC 2.4.2.17
   ATP + 5-Phospho-alpha-D-ribose 1-diphosphate → Diphosphate + 1-(5-Phosphoribosyl)-ATP  (cytosol)
   Genes: (Psychrobacter_sp._A36_bc80__testmultiplegenomes.RAST.CDS.1797 or Psychrobacter_sp._A36_bc80__testmultiplegenomes.RAST.CDS.1796) or Psychrobacter_sp._A36_bc80__testmultiplegenomes.RAST.CDS.1264

2. phosphoribosyl-ATP pyrophosphatase, EC 3.6.1.31
   H2O + 1-(5-Phosphoribosyl)-ATP → H+ + Diphosphate + 1-(5-Phosphoribosyl)-AMP  (cytosol)
   Genes: Psychrobacter_sp._A36_bc80__testmultiplegenomes.RAST.CDS.1105

3. phosphoribosyl-AMP cyclohydrolase, EC 3.5.4.19
   H2O + 1-(5-Phosphoribosyl)-AMP → 1-(5-Phosphoribosyl)-5-[(5-phosphoribosylamino)methylideneamino]imidazole-4-carboxamide  (cytosol)
   Genes: Psychrobacter_sp._A36_bc80__testmultiplegenomes.RAST.CDS.1105

4. 1-(5-phosphoribosyl)-5-[(5-phosphoribosylamino)methylideneamino)imidazole-4-carboxamide isomerase, EC 5.3.1.16
   1-(5-Phosphoribosyl)-5-[(5-phosphoribosylamino)methylideneamino]imidazole-4-carboxamide ⇌ 5-[(5-phospho-1-deoxyribulos-1-ylamino)methylideneamino]-1-(5-phosphoribosyl)imidazole-4-carboxamide  (cytosol)
   Genes: Psychrobacter_sp._A36_bc80__testmultiplegenomes.RAST.CDS.795

5. Imidazole-glycerol-3-phosphate synthase, EC 2.4.2.-, 4.1.3.-, 4.3.2.
   L-glutamine + 5-[(5-phospho-1-deoxyribulos-1-ylamino)methylideneamino]-1-(5-phosphoribosyl)imidazole-4-carboxamide → 5-Amino-1-(5-Phospho-D-ribosyl)imidazole-4-carboxamide + D-erythro-1-(Imidazol-4-yl)glycerol 3-phosphate + L-glutamate + H+  (cytosol)
   Genes: Psychrobacter_sp._A36_bc80__testmultiplegenomes.RAST.CDS.764 or (Psychrobacter_sp._A36_bc80__testmultiplegenomes.RAST.CDS.918 or Psychrobacter_sp._A36_bc80__testmultiplegenomes.RAST.CDS.919)

6. imidazoleglycerol-phosphate dehydratase, EC 4.2.1.19
   D-erythro-1-(Imidazol-4-yl)glycerol 3-phosphate → H2O + 3-(Imidazol-4-yl)-2-oxopropyl phosphate  (cytosol)
   Genes: Psychrobacter_sp._A36_bc80__testmultiplegenomes.RAST.CDS.763

7. Histidinol-phosphate aminotransferase (EC 2.6.1.9)
   2-Oxoglutarate + L-Histidinol phosphate ⇌ L-glutamate + 3-(Imidazol-4-yl)-2-oxopropyl phosphate  (cytosol)
   Genes: Psychrobacter_sp._A36_bc80__testmultiplegenomes.RAST.CDS.1267 and Psychrobacter_sp._A36_bc80__testmultiplegenomes.RAST.CDS.2420

8. L-histidinol:NAD+ oxidoreductase
   L-Histidinol + NAD+ ⇌ H+ + L-Histidinal + NADH  (cytosol)
   Genes: Psychrobacter_sp._A36_bc80__testmultiplegenomes.RAST.CDS.1266

9. L-histidinal:NAD+ oxidoreductase
   H2O + L-Histidinal + NAD+ → 2 H+ + L-histidine + NADH  (cytosol)
   Genes: Psychrobacter_sp._A36_bc80__testmultiplegenomes.RAST.CDS.1266

10. Imidazole Acetaldeyde Dehydrogenase, EC 1.2.1.3
   H2O + imidazole-4-acetaldehyde + NAD+ → 2 H+ + imidazol-4-ylacetate + NADH  (cytosol)
   Genes: Psychrobacter_sp._A36_bc80__testmultiplegenomes.RAST.CDS.3119 or Psychrobacter_sp._A36_bc80__testmultiplegenomes.RAST.CDS.3120 or Psychrobacter_sp._A36_bc80__testmultiplegenomes.RAST.CDS.1071 or Psychrobacter_sp._A36_bc80__testmultiplegenomes.RAST.CDS.1768 or Psychrobacter_sp._A36_bc80__testmultiplegenomes.RAST.CDS.3121 or Psychrobacter_sp._A36_bc80__testmultiplegenomes.RAST.CDS.2877

11. Imidazolonepropionase, EC 3.5.2, 3.5.2.7
   4-Imidazolone-5-propanoate + H2O → N-Formimidoyl-L-glutamate + H+  (cytosol)
   Genes: Psychrobacter_sp._A36_bc80__testmultiplegenomes.RAST.CDS.1645

Genes: Psychrobacter_sp._A36_bc80__testmultiplegenomes.RAST.CDS.1797, Psychrobacter_sp._A36_bc80__testmultiplegenomes.RAST.CDS.1796, Psychrobacter_sp._A36_bc80__testmultiplegenomes.RAST.CDS.1264, Psychrobacter_sp._A36_bc80__testmultiplegenomes.RAST.CDS.1266, Psychrobacter_sp._A36_bc80__testmultiplegenomes.RAST.CDS.1267, Psychrobacter_sp._A36_bc80__testmultiplegenomes.RAST.CDS.2420, Psychrobacter_sp._A36_bc80__testmultiplegenomes.RAST.CDS.764, Psychrobacter_sp._A36_bc80__testmultiplegenomes.RAST.CDS.918, Psychrobacter_sp._A36_bc80__testmultiplegenomes.RAST.CDS.919, Psychrobacter_sp._A36_bc80__testmultiplegenomes.RAST.CDS.763, Psychrobacter_sp._A36_bc80__testmultiplegenomes.RAST.CDS.3119, Psychrobacter_sp._A36_bc80__testmultiplegenomes.RAST.CDS.3120, Psychrobacter_sp._A36_bc80__testmultiplegenomes.RAST.CDS.1071, Psychrobacter_sp._A36_bc80__testmultiplegenomes.RAST.CDS.1768, Psychrobacter_sp._A36_bc80__testmultiplegenomes.RAST.CDS.3121, Psychrobacter_sp._A36_bc80__testmultiplegenomes.RAST.CDS.2877, Psychrobacter_sp._A36_bc80__testmultiplegenomes.RAST.CDS.1645, Psychrobacter_sp._A36_bc80__testmultiplegenomes.RAST.CDS.1105, Psychrobacter_sp._A36_bc80__testmultiplegenomes.RAST.CDS.795

Subsystem: Histidine metabolism